One subsystem of Model Exported from COBRA Toolbox (emilpaulitz/PCM), a genome-scale metabolic model of an organism or community that the file does not name: 7 reactions and 5 genes.

- (R)-N6-lipoyl-L-lysyl-[protein] + 2-(alpha-Hydroxyethyl)thiamine diphosphate → ThPP, Thiamine pyrophosphate + (R)-N6-(S8-acetyldihydrolipoyl)-L-lysine residue in the chloroplast. Pyr dehydrogenase (EC 1.2.4.1), encoded by ATSus_1_1G10090.
- (R)-N6-(S8-acetyldihydrolipoyl)-L-lysine residue + CoA → [FA0705] CoA 2:0 [Acetyl coenzyme A] + (R)-N6-dihydrolipoyl-L-lysyl-(protein) in the chloroplast. DHL acetyltransferase (EC 2.3.1.12), encoded by ATSus_1_1G40590.
- [FA0705] CoA 2:0 [Acetyl coenzyme A] + (R)-N6-dihydrolipoyl-L-lysyl-(protein) → (R)-N6-(S8-acetyldihydrolipoyl)-L-lysine residue + CoA in the chloroplast. DHL acetyltransferase (reversible) (EC 2.3.1.12), encoded by ATSus_1_1G40590.
- (R)-N6-(S8-acetyldihydrolipoyl)-L-lysine residue + CoA → [FA0705] CoA 2:0 [Acetyl coenzyme A] + (R)-N6-dihydrolipoyl-L-lysyl-(protein) in the chloroplast. DHL acetyltransferase (EC 2.3.1.12), encoded by ATSus_1_3G34900.
- [FA0705] CoA 2:0 [Acetyl coenzyme A] + (R)-N6-dihydrolipoyl-L-lysyl-(protein) → (R)-N6-(S8-acetyldihydrolipoyl)-L-lysine residue + CoA in the chloroplast. DHL acetyltransferase (reversible) (EC 2.3.1.12), encoded by ATSus_1_3G34900.
- (R)-N6-lipoyl-L-lysyl-[protein] + 2-(alpha-Hydroxyethyl)thiamine diphosphate → ThPP, Thiamine pyrophosphate + (R)-N6-(S8-acetyldihydrolipoyl)-L-lysine residue in the chloroplast. Pyr dehydrogenase (EC 1.2.4.1), encoded by ATSus_1_1G36860.
- (R)-N6-lipoyl-L-lysyl-[protein] + 2-(alpha-Hydroxyethyl)thiamine diphosphate → ThPP, Thiamine pyrophosphate + (R)-N6-(S8-acetyldihydrolipoyl)-L-lysine residue in the chloroplast. Pyr dehydrogenase (EC 1.2.4.1), encoded by ATSus_1_2G33660.

Genes: ATSus_1_1G40590, ATSus_1_3G34900, ATSus_1_1G10090, ATSus_1_1G36860, ATSus_1_2G33660

Subsystem: pyruvate decarboxylation